One subsystem of Path2Models BMID000000140219, a genome-scale metabolic model of Klebsiella pneumoniae subsp. pneumoniae NTUH-K2044: 1 reaction and 7 genes.
The model assigns no subsystems; reactions are grouped by the KEGG pathway of their KEGG reaction, so a group may be only a fragment of its pathway. Arrows are two-way because the pipeline did not curate directions.

1. sedoheptulose-7-phosphate:D-glyceraldehyde-3-phosphate glycolaldehydetransferase, EC 2.2.1.-, 2.2.1.1
   sedoheptulose 7-phosphate(2-) + 1-deoxy-1-imino-D-erythrose 4-phosphate <=> 3-amino-3-deoxy-D-fructose 6-phosphate + D-ribose 5-phosphate  (intracellular)
   Genes: KP1_1544 or KP1_1545 or KP1_1783 or KP1_1784 or KP1_2123 or KP1_4050 or KP1_4645

Subsystem: Biosynthesis of ansamycins